Path2Models BMID000000141792: Glutathione metabolism
Organism: Rhodococcus equi (strain 103S)
12 reactions and 21 genes.
The model assigns no subsystems; reactions are grouped by the KEGG pathway of their KEGG reaction, so a group may be only a fragment of its pathway. Arrows are two-way because the pipeline did not curate directions.

- CO(2) + D-ribulose 5-phosphate(2-) + NADPH <-> 6-phosphonatooxy-D-gluconate + NADP(+) in the intracellular. 6-phospho-D-gluconate:NADP+ 2-oxidoreductase (decarboxylating) (EC 1.1.1.-, 1.1.1.44), encoded by REQ_00030 or REQ_24220 or MetaCyc_GHKP_3_MONOMER or MetaCyc_GHKP_880_MONOMER or MetaCyc_GHKP_1322_MONOMER or MetaCyc_GHKP_2338_MONOMER.
- H(+) + 6-O-phosphono-D-glucono-1,5-lactone + NADPH <-> NADP(+) + beta-D-glucose 6-phosphate(2-) in the intracellular. D-glucose-6-phosphate:NADP+ 1-oxidoreductase (EC 1.1.1.49), encoded by REQ_22140 or MetaCyc_GHKP_2139_MONOMER.
- CO(2) + 2-oxoglutarate + NADPH <-> NADP(+) + isocitrate(3-) in the intracellular. Isocitrate:NADP+ oxidoreductase (decarboxylating) (EC 1.1.1.42), encoded by REQ_34420.
- H(+) + glutathione disulfide(2-) + NADPH <-> NADP(+) + 2 glutathione in the intracellular. glutathione:NADP+ oxidoreductase (EC 1.6.4.2, 1.8.1.7), encoded by REQ_18700.
- hydrogen peroxide + 2 glutathione <-> glutathione disulfide(2-) + 2 H2O in the intracellular. glutathione:hydrogen-peroxide oxidoreductase (EC 1.11.1.9), encoded by REQ_08210 or REQ_30950.
- H(+) + glutathione + ADP + phosphate <-> glycine + ATP + L-gamma-glutamyl-L-cysteinate(1-) in the intracellular. gamma-L-glutamyl-L-cysteine:glycine ligase (ADP-forming) (EC 6.3.2.3), no gene assigned.
- H(+) + L-gamma-glutamyl-L-cysteinate(1-) + ADP + phosphate <-> ATP + L-cysteine zwitterion + L-glutamate in the intracellular. L-glutamate:L-cysteine gamma-ligase (ADP-forming) (EC 6.3.2.2), encoded by REQ_12460 or MetaCyc_GHKP_442_MONOMER or MetaCyc_GHKP_1205_MONOMER or MetaCyc_GHKP_2545_MONOMER.
- H2O + L-cysteinylglycine <-> glycine + L-cysteine zwitterion in the intracellular. L-cysteinylglycine dipeptidase (EC 3.4.11.1, 3.4.11.2, 3.4.11.23, 3.4.13.-, 3.4.13.18, 3.4.13.3), encoded by REQ_30120 or REQ_45930 or REQ_28400.
- H2O + R-S-Cysteinylglycine <-> S-alkyl-L-cysteine + glycine in the intracellular. R04951 (EC 3.4.11.1, 3.4.11.2, 3.4.11.23, 3.4.13.-), encoded by REQ_30120 or REQ_45930 or REQ_28400.
- H(+) + 5'-S-methyl-5'-thioadenosine + spermine(4+) <-> spermidine(3+) + S-adenosylmethioninaminium in the intracellular. S-adenosylmethioninamine:spermidine 3-aminopropyltransferase (EC 2.5.1.16, 2.5.1.22), encoded by REQ_28840 or MetaCyc_GHKP_2780_MONOMER.
- H(+) + spermidine(3+) + 5'-S-methyl-5'-thioadenosine <-> putrescine + S-adenosylmethioninaminium in the intracellular. S-adenosylmethioninamine:putrescine 3-aminopropyltransferase (EC 2.5.1.16), encoded by REQ_28840.
- H(+) + 5'-S-methyl-5'-thioadenosine + aminopropylcadaverine <-> S-adenosylmethioninaminium + cadaverine in the intracellular. S-adenosylmethioninamine:cadaverine 3-aminopropyltransferase (EC 2.5.1.16), encoded by REQ_28840.

Genes: REQ_00030, REQ_24220, MetaCyc_GHKP_3_MONOMER, MetaCyc_GHKP_880_MONOMER, MetaCyc_GHKP_1322_MONOMER, MetaCyc_GHKP_2338_MONOMER, REQ_22140, MetaCyc_GHKP_2139_MONOMER, REQ_28840, MetaCyc_GHKP_2780_MONOMER, REQ_30120, REQ_45930, REQ_28400, REQ_08210, REQ_30950, REQ_34420, REQ_12460, MetaCyc_GHKP_442_MONOMER, MetaCyc_GHKP_1205_MONOMER, MetaCyc_GHKP_2545_MONOMER, REQ_18700